One subsystem of AraGEM3 (AsaLap/PlantGEMs), a genome-scale metabolic model of Arabidopsis thaliana: 4 reactions and 5 genes.

1. transketolase, putative, EC 2.2.1.1
   D-Sedoheptulose 7-phosphate + (2R)-2-Hydroxy-3-(phosphonooxy)-propanal_c ⇌ D-Ribose 5-phosphate + D-Xylulose 5-phosphate  (cytosol)
   Genes: AT2G45290 or AT3G60750

2. ribose 5-phosphate isomerase-related, EC 5.3.1.6
   D-Ribose 5-phosphate ⇌ D-Ribulose 5-phosphate  (cytosol)
   Genes: RSW10 or RPI2 or EMB3119

3. transketolase, putative, EC 2.2.1.1
   D-Sedoheptulose 7-phosphate + (2R)-2-Hydroxy-3-(phosphonooxy)-propanal_p ⇌ D-Ribose 5-phosphate + D-Xylulose 5-phosphate  (plastid)
   Genes: AT2G45290 or AT3G60750

4. ribose 5-phosphate isomerase-related, EC 5.3.1.6
   D-Ribose 5-phosphate ⇌ D-Ribulose 5-phosphate  (plastid)
   Genes: RSW10 or RPI2 or EMB3119

Subsystem: Carbon fixation; Pentose phosphate pathway